Gut microbiome atlas model msp_0488: Pantothenate and CoA biosynthesis
Organism: Acidaminococcus massiliensis (metagenomic species pangenome msp_0488)
11 reactions.
The model file names no subsystems; reactions are grouped by the subsystem or pathway that their identifiers have in BiGG, VMH, KEGG or MetaCyc, so a group may be only a fragment of its pathway.

- 2 Pyruvate + H+ => CO2 + ALCTT in the cytosol. 2-Acetolactate pyruvate-lyase (carboxylating) (EC 2.2.1.6, 4.1.3.18), no gene assigned.
- NADPH + H+ + ALCTT => NADP + 2,3-Dihydroxy-isovalerate in the cytosol. 2,3-Dihydroxy-3-methylbutanoate:NADP+ oxidoreductase (isomerizing) (EC 1.1.1.86), no gene assigned.
- 2,3-Dihydroxy-isovalerate => H2O + 3-Methyl-2-oxobutanoate in the cytosol. 2,3-Dihydroxy-3-methylbutanoate hydro-lyase (EC 4.2.1.9), no gene assigned.
- ATP + Pantetheine => ADP + Phosphopantetheine in the cytosol. ATP:pantothenate 4'-phosphotransferase (EC 2.7.1.33, 2.7.1.34), no gene assigned.
- ATP + Phosphopantetheine <=> PPi + Dephospho-CoA in the cytosol. ATP:pantetheine-4'-phosphate adenylyltransferase (EC 2.7.7.3), no gene assigned.
- ATP + Dephospho-CoA => ADP + CoA in the cytosol. ATP:dephospho-CoA 3'-phosphotransferase (EC 2.7.1.24), no gene assigned.
- ATP + N-Pantothenoylcysteine <=> ADP + (R)-4'-Phosphopantothenoyl-L-cysteine in the cytosol. ATP:pantothenate 4'-phosphotransferase (EC 2.7.1.33), no gene assigned.
- H+ + (R)-4'-Phosphopantothenoyl-L-cysteine => CO2 + Phosphopantetheine in the cytosol. N-[(R)-4'-Phosphopantothenoyl]-L-cysteine carboxy-lyase (EC 4.1.1.36), no gene assigned.
- CoA + apo-ACP => Adenosine 3-5-bisphosphate + ACP in the cytosol. CoA:apo-[acyl-carrier-protein] pantetheinephosphotransferase (EC 2.7.8.7), no gene assigned.
- ATP + PAN => ADP + 4-phosphopantothenate in the cytosol. ATP:pantothenate 4'-phosphotransferase (EC 2.7.1.33), no gene assigned.
- CTP + L-Cysteine + 4-phosphopantothenate => PPi + CMP + (R)-4'-Phosphopantothenoyl-L-cysteine in the cytosol. phosphopantothenate-cysteine ligase (EC 6.3.2.5), no gene assigned.